# Nitrogen cycle - Helianthus annuus (common sunflower)
KEGG pathway han01310
Organism: Helianthus annuus (common sunflower) (Eukaryotes > Plants > Eudicots > Daisy family)
Derived from the reference map by orthology, which does not show that the pathway is active here.
Class: Pathway map

[Assimilatory nitrate reduction, nitrate => ammonia (module M00531, complete in this genome)]
1. Nitrate => Nitrite. Nitrite + NAD+ + H2O <=> Nitrate + NADH + H+ (R00794, EC 1.7.1.1, 1.7.1.2). Catalysed by nitrate reductase (NAD(P)H): 110878571, 110912275. Alternatively: Nitrite + NADP+ + H2O <=> Nitrate + NADPH + H+ (R00796, EC 1.7.1.2, 1.7.1.3). Catalysed by nitrate reductase (NAD(P)H): 110878571, 110912275.
2. Nitrite => Ammonia. Ammonia + 2 H2O + 6 Oxidized ferredoxin <=> Nitrite + 6 Reduced ferredoxin + 6 H+ (R00790, EC 1.7.7.1). Catalysed by ferredoxin-nitrite reductase: 110878688, 110938246.

[Modules complete in this genome]
Assimilatory nitrate reduction, nitrate => ammonia (M00531)
